Cardiolipin Biosynthesis CL(14:1(9Z)/16:0/18:1(11Z)/20:0) (SMP0010197, PW011055)

Organism: Saccharomyces cerevisiae
Category: Metabolite Pathway / Metabolic

Summary:
The biosynthesis of cardiolipin (CL) begins in the endoplasmic reticulum. Glycerone phosphate interacts with an NADPH resulting in the release of NADP and glycerol 3-phosphate. Glycerol 3-phosphate reacts with glycerol-3-phosphate O-acyltransferase resulting in the release of 1-acyl-sn-glycerol 3-phosphate (lysophosphatidic acid or LysoPA). The resulting compound reacts with an acyl-CoA via lysophosphatidate acyltransferase, resulting in the release of a phosphatidic acid (PA or 1,2-diacyl-sn-glycerol 3-phosphate). Phosphatidic acid is transported to the mitochondrial outer membrane. Once in, it gets transported into the mitochondrial inner membrane. The phosphatidic acid reacts with cytidine triphosphate through a phosphatidate cytidyltransferase resulting in the release of a CDP-diacylglycerol (CDP-DG). The resulting compound reacts with a glycerol 3-phosphate through a CDP-diacylglycerol-glycerol-3-phosphate 3-phosphatidyltransferase resulting in the release of cytidine monophosphate and phosphatidylglycerophosphate (PGP). PGP reacts with phosphatidylglycerophosphatase GEP4 resulting in the release of phosphatidylglycerol (PG). PG reacts with a CDP-DG through a cardiolipin synthase resulting in the release of CL and cytidine monophosphate. Cardiolipin remodelling begins with the removal of an acyl chain to form 1-monolysocardiolipin (1-MLCL) via the lipase Cld1p. This is followed by the enzyme Taz1p transferring an acyl chain from a phospholipid (e.g. phosphatidylcholine) to reform cardiolipin.

Steps:
1. Hydrogen Ion + Glycerone phosphate + NADPH => NADP + Glycerol 3-phosphate
2. (2E)-Hexadecenoyl-CoA + Glycerol 3-phosphate => Coenzyme A + 1-palmitoylglycerol 3-phosphate; catalysed by Glycerol-3-phosphate O-acyltransferase (GPT2, SCT1)
3. Palmityl-CoA + 1-palmitoylglycerol 3-phosphate => Coenzyme A + PA(14:1(9Z)/16:0); catalysed by oleoyl-CoA: lysophosphatidate acyltransferase (LOA1, ALE1, TGL4, SLC1, TGL5)
4. Transport: PA(14:1(9Z)/16:0) [Mitochondrial Outer Membrane] => PA(14:1(9Z)/16:0) [Inner Membrane]; transporter: Ups1/Mdm35p heterodimer (UPS1, MDM35)
5. Transport: PA(14:1(9Z)/16:0) [Endoplasmic Reticulum] => PA(14:1(9Z)/16:0) [Mitochondrial Outer Membrane]; transporter: ERMES COMPLEX (MMM1, MDM12, MDM10, MDM34)
6. Cytidine triphosphate + Hydrogen Ion + PA(14:1(9Z)/16:0) => Pyrophosphate + CDP-DG(14:1(9Z)/16:0); catalysed by Phosphatidate cytidylyltransferase (CDS1, TAM41); EC 2.7.7.41
7. CDP-DG(14:1(9Z)/16:0) + Glycerol 3-phosphate => Cytidine monophosphate + PGP(14:1(9Z)/16:0) + Hydrogen Ion; catalysed by CDP-diacylglycerol--glycerol-3-phosphate 3-phosphatidyltransferase (PGS1); EC 2.7.8.5
8. Water + PGP(14:1(9Z)/16:0) => PG(14:1(9Z)/16:0) + Phosphate; catalysed by Phosphatidylglycerophosphatase GEP4, mitochondrial (GEP4); EC 3.1.3.27
9. PG(14:1(9Z)/16:0) + CDP-DG(18:1(11Z)/20:0) => Cytidine monophosphate + CL(14:1(9Z)/16:0/18:1(11Z)/20:0) + Hydrogen Ion; catalysed by Cardiolipin synthase (CMP-forming) (CRD1); EC 2.7.8.41
10. CL(14:1(9Z)/16:0/18:1(11Z)/20:0) => CL(14:1(9Z)/16:0/18:1(11Z)/20:0) (the change is not specified)
11. CL(14:1(9Z)/16:0/18:1(11Z)/20:0) => 1-MLCL(0:0/16:0/16:0/16:0); catalysed by lipase Cldp1 (CENPK1137D_3078)
12. 1-MLCL(0:0/16:0/16:0/16:0) => 2-MLCL(16:0/16:0/16:0/0:0)
13. 2-MLCL(16:0/16:0/16:0/0:0) => 2-MLCL(16:0/16:0/16:0/0:0) (the change is not specified)
14. 2-MLCL(16:0/16:0/16:0/0:0) => CL(14:1(9Z)/16:0/18:1(11Z)/20:0); catalysed by transacylase Taz1p (CENPK1137D_1833)

Proteins:
Glycerol-3-phosphate O-acyltransferase 2 (GPT2, P36148); Glycerol-3-phosphate O-acyltransferase 1 (SCT1, P32784); acyl-CoA:lyso-phospholipid acyltransferase (ALE1, Q08548); Probable 1-acyl-sn-glycerol-3-phosphate acyltransferase (SLC1, P33333); Lipase 4 (TGL4, P36165); Lysophosphatidic acid:oleoyl-CoA acyltransferase 1 (LOA1, Q06508); Lipase 5 (TGL5, Q12043); CDP-diacylglycerol--glycerol-3-phosphate 3-phosphatidyltransferase (PGS1, P25578); Phosphatidate cytidylyltransferase, mitochondrial (TAM41, P53230); Phosphatidylglycerophosphatase GEP4, mitochondrial (GEP4, P38812); Protein UPS1, mitochondrial (UPS1, Q05776); Mitochondrial distribution and morphology protein 34 (MDM34, P53083); Phosphatidate cytidylyltransferase (CDS1, P38221); Mitochondrial distribution and morphology protein 35 (MDM35, O60200); Maintenance of mitochondrial morphology protein 1 (MMM1, P41800); Mitochondrial distribution and morphology protein 10 (MDM10, P18409); Mitochondrial distribution and morphology protein 12 (MDM12, Q92328); Cardiolipin synthase (CMP-forming) (CRD1, Q07560); lipase Cldp1 (CENPK1137D_3078, N1P9W4); transacylase Taz1p (CENPK1137D_1833, N1NWI7)

Metabolites:
(2E)-Hexadecenoyl-CoA; 1-MLCL(0:0/16:0/16:0/16:0); 1-palmitoylglycerol 3-phosphate; 2-MLCL(16:0/16:0/16:0/0:0); CDP-DG(14:1(9Z)/16:0); CDP-DG(18:1(11Z)/20:0); CL(14:1(9Z)/16:0/18:1(11Z)/20:0); Coenzyme A; Cytidine monophosphate; Cytidine triphosphate; Glycerol 3-phosphate; Glycerone phosphate; Hydrogen Ion; NADP; NADPH; PA(14:1(9Z)/16:0); PG(14:1(9Z)/16:0); PGP(14:1(9Z)/16:0); Palmityl-CoA; Phosphate; Pyrophosphate; Water

References:
PMID 8196651, PMID 7961476, PMID 15210723, PMID 7476212, PMID 8789261, PMID 9169874, PMID 11544256, PMID 8196765, PMID 24374639, PMID 7608137, PMID 1332308, PMID 8972579, PMID 8203164